Metabolic pathways - Mesoterricola silvestris (part 7 of 7)
KEGG pathway msil01100
Organism: Mesoterricola silvestris (Prokaryotes > Bacteria > Acidobacteriota > Mesoterricola)
Genes are placed on KEGG's reference pathway by orthology. The organism may not use every step.
Only part of this genome's gene assignments is listed here.

[Further reactions]
  N-Acylsphingosine <=> Glucosylceramide. Glucosylceramide + H2O <=> D-Glucose + N-Acylsphingosine (R01498, EC 3.2.1.45). Catalysed by glucosylceramidase: srfJ (METEAL_10420).
  Reduced FMN <=> Dimethylbenzimidazole. Reduced FMN + Oxygen <=> Dimethylbenzimidazole + D-Erythrose 4-phosphate + H2O (R09083, EC 1.13.11.79). Catalysed by 5,6-dimethylbenzimidazole synthase: METEAL_00560.
  Reduced FMN <=> Prenylated FMNH2. Dimethylallyl phosphate + Reduced FMN <=> Prenylated FMNH2 + Orthophosphate (R11225, EC 2.5.1.129). Catalysed by flavin prenyltransferase: METEAL_09710, ubiX_1.
  Molybdoenzyme molybdenum cofactor <=> Cytidylyl molybdenum cofactor. Molybdoenzyme molybdenum cofactor + CTP <=> Cytidylyl molybdenum cofactor + Diphosphate (R11582, EC 2.7.7.76). Catalysed by molybdenum cofactor cytidylyltransferase: METEAL_16600.
  Propanoate <=> Propanoyl-CoA. ATP + Propanoate + CoA <=> AMP + Diphosphate + Propanoyl-CoA (R00925, EC 6.2.1.1). Catalysed by acetyl-CoA synthetase: acsA2, METEAL_36490.
  Propanoate <=> Propanoyl-CoA. Acetyl-CoA + Propanoate <=> Acetate + Propanoyl-CoA (R00928, EC 2.8.3.1). Catalysed by propionate CoA-transferase: METEAL_24450.
  Propanoate <=> Propanoyl phosphate. ATP + Propanoate <=> ADP + Propanoyl phosphate (R01353, EC 2.7.2.1). Catalysed by acetate kinase: ackA_1, ackA_2.
  D-Galactosamine 6-phosphate <=> D-Tagatose 6-phosphate. D-Galactosamine 6-phosphate + H2O <=> D-Tagatose 6-phosphate + Ammonia (R08365, EC 3.5.99.-). Catalysed by D-galactosamine 6-phosphate deaminase/isomerase: agaS (METEAL_07560).
  D-Tagatose 6-phosphate <=> D-Tagatose 1,6-bisphosphate. D-Tagatose 6-phosphate + ATP <=> D-Tagatose 1,6-bisphosphate + ADP (R03236, EC 2.7.1.11). Catalysed by 6-phosphofructokinase 1: pfkA; ATP-dependent phosphofructokinase / diphosphate-dependent phosphofructokinase: pfk-2, pfp, pfk-1.
  D-Tagatose 1,6-bisphosphate <=> D-Glyceraldehyde 3-phosphate. D-Tagatose 1,6-bisphosphate <=> Glycerone phosphate + D-Glyceraldehyde 3-phosphate (R01069, EC 4.1.2.40). Catalysed by tagatose 1,6-diphosphate aldolase GatY/KbaY: METEAL_07540; D-tagatose-1,6-bisphosphate aldolase subunit GatZ/KbaZ: METEAL_34890.
  D-Tagatose 6-phosphate <=> D-Tagatose 1,6-bisphosphate. CTP + D-Tagatose 6-phosphate <=> CDP + D-Tagatose 1,6-bisphosphate (R03237, EC 2.7.1.11). Catalysed by 6-phosphofructokinase 1: pfkA.
  D-Tagatose 6-phosphate <=> D-Tagatose 1,6-bisphosphate. UTP + D-Tagatose 6-phosphate <=> UDP + D-Tagatose 1,6-bisphosphate (R03238, EC 2.7.1.11). Catalysed by 6-phosphofructokinase 1: pfkA.
  D-Tagatose 6-phosphate <=> D-Tagatose 1,6-bisphosphate. ITP + D-Tagatose 6-phosphate <=> IDP + D-Tagatose 1,6-bisphosphate (R03239, EC 2.7.1.11). Catalysed by 6-phosphofructokinase 1: pfkA.
  myo-Inositol 4-phosphate <=> myo-Inositol. myo-Inositol 4-phosphate + H2O <=> myo-Inositol + Orthophosphate (R01186, EC 3.1.3.25). Catalysed by myo-inositol-1(or 4)-monophosphatase: suhB.
  Agmatine <=> N-Carbamoylputrescine. Agmatine + H2O <=> N-Carbamoylputrescine + Ammonia (R01416, EC 3.5.3.12). Catalysed by agmatine deiminase: METEAL_08070.
  N-Carbamoylputrescine <=> Putrescine. N-Carbamoylputrescine + H2O <=> Putrescine + CO2 + Ammonia (R01152, EC 3.5.1.53). Catalysed by N-carbamoylputrescine amidase: METEAL_08080.
  3,4-Dihydroxymandelaldehyde <=> 3,4-Dihydroxyphenylethyleneglycol. 3,4-Dihydroxyphenylethyleneglycol + NAD+ <=> 3,4-Dihydroxymandelaldehyde + NADH + H+ (R04880, EC 1.1.1.1). Catalysed by acetaldehyde dehydrogenase / alcohol dehydrogenase: METEAL_13290.
  L-Glutamate 5-semialdehyde <=> L-Glutamate. L-Glutamate 5-semialdehyde + NAD+ + H2O <=> L-Glutamate + NADH + H+ (R00245, EC 1.2.1.88). Catalysed by 1-pyrroline-5-carboxylate dehydrogenase: pruA.
  3'-Phosphoadenylyl sulfate <=> Adenylyl sulfate. 3'-Phosphoadenylyl sulfate + H2O <=> Adenylyl sulfate + Orthophosphate (R00508, EC 3.1.3.7). Catalysed by bifunctional oligoribonuclease and PAP phosphatase NrnA: METEAL_29500.
  sn-Glycerol 3-phosphate <=> Glycerone phosphate. sn-Glycerol 3-phosphate + NAD+ <=> Glycerone phosphate + NADH + H+ (R00842, EC 1.1.1.94). Catalysed by glycerol-3-phosphate dehydrogenase (NAD(P)+): gpsA (METEAL_17970).
  sn-Glycerol 3-phosphate <=> Glycerone phosphate. sn-Glycerol 3-phosphate + NADP+ <=> Glycerone phosphate + NADPH + H+ (R00844, EC 1.1.1.94). Catalysed by glycerol-3-phosphate dehydrogenase (NAD(P)+): gpsA.
  sn-Glycerol 3-phosphate <=> Glycerol. ATP + Glycerol <=> ADP + sn-Glycerol 3-phosphate (R00847, EC 2.7.1.30). Catalysed by glycerol kinase: glpK (METEAL_36430).
  sn-Glycerol 3-phosphate <=> Glycerone phosphate. sn-Glycerol 3-phosphate + FAD <=> Glycerone phosphate + FADH2 (R00848, EC 1.1.5.3). Catalysed by glycerol-3-phosphate dehydrogenase: METEAL_04600.
  sn-Glycerol 3-phosphate <=> 1-Acyl-sn-glycerol 3-phosphate. Acyl phosphate + sn-Glycerol 3-phosphate <=> 1-Acyl-sn-glycerol 3-phosphate + Orthophosphate (R12241, EC 2.3.1.275). Catalysed by acyl phosphate:glycerol-3-phosphate acyltransferase: plsY (METEAL_17980).
  Acylglycerone phosphate <=> O-Alkylglycerone phosphate. Acylglycerone phosphate + Long-chain alcohol <=> O-Alkylglycerone phosphate + Long-chain acid anion (R04311, EC 2.5.1.26). Catalysed by alkyldihydroxyacetonephosphate synthase: METEAL_04580.
  N-Acetyl-D-glucosamine 6-phosphate <=> N-Acetylmuramic acid 6-phosphate. (R)-Lactate + N-Acetyl-D-glucosamine 6-phosphate <=> N-Acetylmuramic acid 6-phosphate + H2O (R08555, EC 4.2.1.126). Catalysed by N-acetylmuramic acid 6-phosphate etherase: murQ (METEAL_20270).
  CDP-diacylglycerol <=> Phosphatidylglycerophosphate. CDP-diacylglycerol + sn-Glycerol 3-phosphate <=> CMP + Phosphatidylglycerophosphate (R01801, EC 2.7.8.5). Catalysed by CDP-diacylglycerol---glycerol-3-phosphate 3-phosphatidyltransferase: pgsA (METEAL_14820).
  Phosphatidylglycerophosphate <=> Phosphatidylglycerol. Phosphatidylglycerophosphate + H2O <=> Phosphatidylglycerol + Orthophosphate (R02029, EC 3.1.3.27). Catalysed by phosphatidylglycerophosphatase A: pgpA (METEAL_00960).
  CDP-diacylglycerol + Phosphatidylglycerol <=> Cardiolipin. Phosphatidylglycerol + CDP-diacylglycerol <=> Cardiolipin + CMP (R02030, EC 2.7.8.41). Catalysed by cardiolipin synthase (CMP-forming): METEAL_09270.
  D-Glucose 6-phosphate <=> D-Glucose. ATP + D-Glucose <=> ADP + D-Glucose 6-phosphate (R00299, EC 2.7.1.2). Catalysed by glucokinase: glk.
  D-Glucose 6-phosphate <=> D-Fructose 6-phosphate (R00771, EC 5.3.1.9). Catalysed by glucose-6-phosphate isomerase: pgi.
  D-Ornithine <=> 5-Amino-2-oxopentanoic acid. D-Ornithine + 2-Oxo acid <=> 5-Amino-2-oxopentanoic acid + D-Amino acid (R02459, EC 2.6.1.21). Catalysed by D-alanine transaminase: METEAL_21990.
  D-Ornithine <=> (2R,4S)-2,4-Diaminopentanoate (R02461, EC 5.4.3.5). Catalysed by D-ornithine 4,5-aminomutase subunit beta: oraE (METEAL_10810); D-ornithine 4,5-aminomutase subunit alpha: oraS (METEAL_10820).
  (2R,4S)-2,4-Diaminopentanoate <=> 2-Amino-4-oxopentanoic acid. (2R,4S)-2,4-Diaminopentanoate + H2O + NAD+ <=> 2-Amino-4-oxopentanoic acid + Ammonia + NADH + H+ (R04200, EC 1.4.1.12, 1.4.1.26). Catalysed by 2,4-diaminopentanoate dehydrogenase: ord.
  (2R,4S)-2,4-Diaminopentanoate <=> 2-Amino-4-oxopentanoic acid. (2R,4S)-2,4-Diaminopentanoate + NADP+ + H2O <=> 2-Amino-4-oxopentanoic acid + NADPH + Ammonia + H+ (R04201, EC 1.4.1.12). Catalysed by 2,4-diaminopentanoate dehydrogenase: ord.
  Glutathione <=> Cys-Gly. Glutathione + H2O <=> Cys-Gly + L-Glutamate (R00494, EC 3.4.19.13). Catalysed by gamma-glutamyltranspeptidase / glutathione hydrolase: ggt (METEAL_04490).
  Cys-Gly <=> Glycine + L-Cysteine. Cys-Gly + H2O <=> L-Cysteine + Glycine (R00899, EC 3.4.11.1). Catalysed by leucyl aminopeptidase: pepA (METEAL_18430).
  Glutathione <=> (5-L-Glutamyl)-L-amino acid. Glutathione + L-Amino acid <=> Cys-Gly + (5-L-Glutamyl)-L-amino acid (R01262, EC 2.3.2.2). Catalysed by gamma-glutamyltranspeptidase / glutathione hydrolase: ggt.
  R-S-Glutathione <=> R-S-Cysteinylglycine. R-S-Glutathione + H2O <=> R-S-Cysteinylglycine + L-Glutamate (R03916, EC 2.3.2.2). Catalysed by gamma-glutamyltranspeptidase / glutathione hydrolase: ggt.
  R-S-Cysteinylglycine <=> S-Substituted L-cysteine. R-S-Cysteinylglycine + H2O <=> S-Substituted L-cysteine + Glycine (R04951, EC 3.4.11.1). Catalysed by leucyl aminopeptidase: pepA.
  L-Fuculose 1-phosphate <=> Glycerone phosphate. L-Fuculose 1-phosphate <=> Glycerone phosphate + (S)-Lactaldehyde (R02262, EC 4.1.2.17). Catalysed by L-fuculose-phosphate aldolase: METEAL_10170.
  Nitroalkane <=> Nitrite. Ethylnitronate + Oxygen + Reduced FMN <=> Acetaldehyde + Nitrite + FMN + H2O (R00025, EC 1.13.12.16). Catalysed by nitronate monooxygenase: METEAL_07750.
  Peptide <=> L-Proline. Peptide + H2O <=> L-Proline + Peptide (R00135, EC 3.4.11.5). Catalysed by proline iminopeptidase: pip (METEAL_38040).
  (R)-Malate <=> Pyruvate. (R)-Malate + NAD+ <=> Pyruvate + CO2 + NADH + H+ (R00215, EC 1.1.1.83). Catalysed by tartrate dehydrogenase/decarboxylase / D-malate dehydrogenase: METEAL_09130.
  L-Asparagine <=> L-Aspartate. L-Asparagine + H2O <=> L-Aspartate + Ammonia (R00485, EC 3.5.1.1). Catalysed by L-asparaginase: METEAL_35730; L-asparaginase / beta-aspartyl-peptidase: ansA (METEAL_18320).
  L-Asparagine <=> L-Aspartate. ATP + L-Aspartate + L-Glutamine + H2O <=> AMP + Diphosphate + L-Asparagine + L-Glutamate (R00578, EC 6.3.5.4). Catalysed by asparagine synthase (glutamine-hydrolysing): asnB_1 (METEAL_32600), asnB_2 (METEAL_33010).
  ITP <=> IMP. ITP + H2O <=> IMP + Diphosphate (R00720, EC 3.6.1.66). Catalysed by XTP/dITP diphosphohydrolase: METEAL_00460; nucleoside triphosphate diphosphatase: METEAL_26890.
  ITP <=> IDP. ATP + IDP <=> ADP + ITP (R00722, EC 2.7.4.6). Catalysed by nucleoside-diphosphate kinase: ndk.
  Ethanol <=> Acetaldehyde. Ethanol + NADP+ <=> Acetaldehyde + NADPH + H+ (R00746, EC 1.1.1.2). Catalysed by alcohol dehydrogenase (NADP+): METEAL_38340.
  Ethanol <=> Acetaldehyde. Ethanol + NAD+ <=> Acetaldehyde + NADH + H+ (R00754, EC 1.1.1.1). Catalysed by acetaldehyde dehydrogenase / alcohol dehydrogenase: METEAL_13290.
  Sucrose 6'-phosphate <=> UDP-glucose. UDP-glucose + D-Fructose 6-phosphate <=> UDP + Sucrose 6'-phosphate (R00766, EC 2.4.1.14). Catalysed by sucrose-phosphate synthase: sps (METEAL_06500).
  Butanal <=> Butanoyl-CoA. Butanal + CoA + NAD+ <=> Butanoyl-CoA + NADH + H+ (R01172, EC 1.2.1.10). Catalysed by acetaldehyde dehydrogenase / alcohol dehydrogenase: METEAL_13290.
  Butanoylphosphate <=> Butanoyl-CoA. Butanoyl-CoA + Orthophosphate <=> CoA + Butanoylphosphate (R01174, EC 2.3.1.19). Catalysed by phosphate butyryltransferase: ptb (METEAL_31180).
  O-Acetyl-L-homoserine <=> L-Homocysteine. O-Acetyl-L-homoserine + Hydrogen sulfide <=> L-Homocysteine + Acetate (R01287, EC 2.5.1.49). Catalysed by O-acetylhomoserine (thiol)-lyase: METEAL_02190.
  Acyl-[acyl-carrier protein] <=> trans-2,3-Dehydroacyl-[acyl-carrier protein]. Acyl-[acyl-carrier protein] + NADP+ <=> trans-2,3-Dehydroacyl-[acyl-carrier protein] + NADPH + H+ (R01404, EC 1.3.1.10). Catalysed by enoyl-[acyl-carrier protein] reductase I: METEAL_39850.
  Cob(I)alamin <=> Cobamide coenzyme. ATP + Cob(I)alamin <=> Triphosphate + Cobamide coenzyme (R01492, EC 2.5.1.17). Catalysed by cob(I)alamin adenosyltransferase: METEAL_37960.
  Deoxycytidine <=> dCMP. dCMP + H2O <=> Deoxycytidine + Orthophosphate (R01664, EC 3.1.3.5). Catalysed by 5'-nucleotidase: METEAL_24720; 5'/3'-nucleotidase: surE.
  Butanoic acid <=> Butanoyl-CoA. Butanoyl-CoA + Acetate <=> Butanoic acid + Acetyl-CoA (R01179, EC 2.8.3.8). Catalysed by acetate CoA/acetoacetate CoA-transferase alpha subunit: atoD.1; acetate CoA/acetoacetate CoA-transferase beta subunit: scoB.
  Pyridoxal <=> Pyridoxine. Pyridoxine + NADP+ <=> Pyridoxal + NADPH + H+ (R01708, EC 1.1.1.65). Catalysed by pyridoxine 4-dehydrogenase: METEAL_04080.
  (R)-S-Lactoylglutathione <=> (R)-Lactate. (R)-S-Lactoylglutathione + H2O <=> Glutathione + (R)-Lactate (R01736, EC 3.1.2.6). Catalysed by hydroxyacylglutathione hydrolase: METEAL_26600.
  O-Acetyl-L-homoserine <=> L-Homoserine. Acetyl-CoA + L-Homoserine <=> CoA + O-Acetyl-L-homoserine (R01776, EC 2.3.1.31). Catalysed by homoserine O-acetyltransferase/O-succinyltransferase: metX.
  O-Acetyl-L-homoserine <=> L-Homocysteine. O-Acetyl-L-homoserine + Thiosulfate + Thioredoxin + H+ <=> L-Homocysteine + Sulfite + Thioredoxin disulfide + Acetate (R02026). Catalysed by O-acetylhomoserine (thiol)-lyase: METEAL_02190.
  Nicotinamide-beta-riboside <=> Nicotinamide. Nicotinamide-beta-riboside + Orthophosphate <=> Nicotinamide + alpha-D-Ribose 1-phosphate (R02294, EC 2.4.2.1). Catalysed by purine-nucleoside phosphorylase: punA.
  Nicotinamide-beta-riboside <=> Nicotinamide D-ribonucleotide. Nicotinamide D-ribonucleotide + H2O <=> Nicotinamide-beta-riboside + Orthophosphate (R02323, EC 3.1.3.5). Catalysed by 5'-nucleotidase: METEAL_24720; 5'/3'-nucleotidase: surE.
  Nicotinamide D-ribonucleotide <=> NAD+. NAD+ + H2O <=> AMP + Nicotinamide D-ribonucleotide (R00103, EC 3.6.1.9). Catalysed by nucleoside triphosphate diphosphatase: METEAL_26890.
  Deoxycytidine <=> Deoxyuridine. Deoxycytidine + H2O <=> Deoxyuridine + Ammonia (R02485, EC 3.5.4.5). Catalysed by cytidine deaminase: cdd.
  Deoxyuridine <=> dUMP. ATP + Deoxyuridine <=> ADP + dUMP (R02099, EC 2.7.1.21). Catalysed by thymidine kinase: tdk.
  Deoxyuridine <=> dUMP. dUMP + H2O <=> Deoxyuridine + Orthophosphate (R02102, EC 3.1.3.5). Catalysed by 5'-nucleotidase: METEAL_24720; 5'/3'-nucleotidase: surE.
  Deoxyuridine <=> Uracil. Deoxyuridine + Orthophosphate <=> Uracil + 2-Deoxy-D-ribose 1-phosphate (R02484, EC 2.4.2.2, 2.4.2.1). Catalysed by pyrimidine-nucleoside phosphorylase: pdp; purine-nucleoside phosphorylase: punA.
  beta-D-Fructose 6-phosphate <=> alpha-D-Glucose 6-phosphate. alpha-D-Glucose 6-phosphate <=> beta-D-Fructose 6-phosphate (R02740, EC 5.3.1.9). Catalysed by glucose-6-phosphate isomerase: pgi.
  2-Deoxy-D-ribose 5-phosphate <=> D-Glyceraldehyde 3-phosphate. 2-Deoxy-D-ribose 5-phosphate <=> D-Glyceraldehyde 3-phosphate + Acetaldehyde (R01066, EC 4.1.2.4). Catalysed by deoxyribose-phosphate aldolase: deoC (METEAL_19410).
  3-Oxoacyl-[acyl-carrier protein] <=> (3R)-3-Hydroxyacyl-[acyl-carrier protein]. (3R)-3-Hydroxyacyl-[acyl-carrier protein] + NADP+ <=> 3-Oxoacyl-[acyl-carrier protein] + NADPH + H+ (R02767, EC 1.1.1.100). Catalysed by 3-oxoacyl-[acyl-carrier protein] reductase: METEAL_03250, fabG_1, METEAL_06190, METEAL_08680, fabG_2.
  (3R)-3-Hydroxyacyl-[acyl-carrier protein] <=> trans-2,3-Dehydroacyl-[acyl-carrier protein]. (3R)-3-Hydroxyacyl-[acyl-carrier protein] <=> trans-2,3-Dehydroacyl-[acyl-carrier protein] + H2O (R10208, EC 4.2.1.59). Catalysed by 3-hydroxyacyl-[acyl-carrier-protein] dehydratase: fabZ.
  UDP-N-acetylmuramoyl-L-alanine <=> UDP-N-acetylmuramoyl-L-alanyl-D-glutamate. ATP + UDP-N-acetylmuramoyl-L-alanine + D-Glutamate <=> ADP + Orthophosphate + UDP-N-acetylmuramoyl-L-alanyl-D-glutamate (R02783, EC 6.3.2.9). Catalysed by UDP-N-acetylmuramoylalanine--D-glutamate ligase: murD (METEAL_17330).
  UDP-N-acetylmuramoyl-L-alanyl-gamma-D-glutamyl-L-lysine <=> UDPMurNAc(oyl-L-Ala-D-gamma-Glu-L-Lys-D-Ala-D-Ala). ATP + UDP-N-acetylmuramoyl-L-alanyl-gamma-D-glutamyl-L-lysine + D-Alanyl-D-alanine <=> ADP + Orthophosphate + UDPMurNAc(oyl-L-Ala-D-gamma-Glu-L-Lys-D-Ala-D-Ala) (R04573, EC 6.3.2.10). Catalysed by UDP-N-acetylmuramoyl-tripeptide--D-alanyl-D-alanine ligase: murF.
  UDPMurNAc(oyl-L-Ala-D-gamma-Glu-L-Lys-D-Ala-D-Ala) <=> MurAc(oyl-L-Ala-D-gamma-Glu-L-Lys-D-Ala-D-Ala)-diphospho-undecaprenol. UDPMurNAc(oyl-L-Ala-D-gamma-Glu-L-Lys-D-Ala-D-Ala) + di-trans,poly-cis-Undecaprenyl phosphate <=> UMP + MurAc(oyl-L-Ala-D-gamma-Glu-L-Lys-D-Ala-D-Ala)-diphospho-undecaprenol (R05629, EC 2.7.8.13). Catalysed by phospho-N-acetylmuramoyl-pentapeptide-transferase: mraY.
  MurAc(oyl-L-Ala-D-gamma-Glu-L-Lys-D-Ala-D-Ala)-diphospho-undecaprenol <=> Undecaprenyl-diphospho-N-acetylmuramoyl-(N-acetylglucosamine)-L-alanyl-gamma-D-glutamyl-L-lysyl-D-alanyl-D-alanine. MurAc(oyl-L-Ala-D-gamma-Glu-L-Lys-D-Ala-D-Ala)-diphospho-undecaprenol + UDP-N-acetyl-alpha-D-glucosamine <=> Undecaprenyl-diphospho-N-acetylmuramoyl-(N-acetylglucosamine)-L-alanyl-gamma-D-glutamyl-L-lysyl-D-alanyl-D-alanine + UDP (R05662, EC 2.4.1.227). Catalysed by UDP-N-acetylglucosamine--N-acetylmuramyl-(pentapeptide) pyrophosphoryl-undecaprenol N-acetylglucosamine transferase: murG.
  XTP <=> Xanthosine 5'-phosphate. XTP + H2O <=> Xanthosine 5'-phosphate + Diphosphate (R02720, EC 3.6.1.66). Catalysed by XTP/dITP diphosphohydrolase: METEAL_00460.
  Pantetheine <=> Pantetheine 4'-phosphate. ATP + Pantetheine <=> ADP + Pantetheine 4'-phosphate (R02971, EC 2.7.1.33). Catalysed by type III pantothenate kinase: coaX.
  Leukotriene B4 <=> Leukotriene A4. Leukotriene A4 + H2O <=> Leukotriene B4 (R03057, EC 3.3.2.6). Catalysed by leukotriene-A4 hydrolase: METEAL_30930.
  3-Mercaptolactate <=> Mercaptopyruvate. 3-Mercaptolactate + NAD+ <=> Mercaptopyruvate + NADH + H+ (R03104, EC 1.1.1.27). Catalysed by L-lactate dehydrogenase: ldh1.
  UDP-N-acetylmuramoyl-L-alanine <=> UDP-N-acetylmuramate. ATP + UDP-N-acetylmuramate + L-Alanine <=> ADP + Orthophosphate + UDP-N-acetylmuramoyl-L-alanine (R03193, EC 6.3.2.8). Catalysed by UDP-N-acetylmuramate--alanine ligase: murC (METEAL_09810), METEAL_17340.
  2-Carboxy-2,5-dihydro-5-oxofuran-2-acetate <=> 2-Oxo-2,3-dihydrofuran-5-acetate. 2-Carboxy-2,5-dihydro-5-oxofuran-2-acetate <=> 2-Oxo-2,3-dihydrofuran-5-acetate + CO2 (R03470, EC 4.1.1.44). Catalysed by 4-carboxymuconolactone decarboxylase: METEAL_19310.
  2',3'-Cyclic AMP <=> 3'-AMP. 2',3'-Cyclic AMP + H2O <=> 3'-AMP (R03537, EC 3.1.4.16). Catalysed by 2',3'-cyclic-nucleotide 2'-phosphodiesterase: METEAL_30810.
  3'-AMP <=> Adenosine. 3'-AMP + H2O <=> Adenosine + Orthophosphate (R01562, EC 3.1.3.6). Catalysed by 5'/3'-nucleotidase: surE.
  2',3'-Cyclic UMP <=> 3'-UMP. 2',3'-Cyclic UMP + H2O <=> 3'-UMP (R03538, EC 3.1.4.16). Catalysed by 2',3'-cyclic-nucleotide 2'-phosphodiesterase: METEAL_30810.
  3'-UMP <=> Uridine. 3'-UMP + H2O <=> Uridine + Orthophosphate (R01877, EC 3.1.3.6). Catalysed by 5'/3'-nucleotidase: surE.
  Carbamate <=> Carbamoyl phosphate. ATP + Carbamate <=> ADP + Carbamoyl phosphate (R01395, EC 2.7.2.2, 6.3.5.5). Catalysed by carbamate kinase: METEAL_06540, METEAL_25780; carbamoyl-phosphate synthase large subunit: METEAL_03990, METEAL_30300; carbamoyl-phosphate synthase small subunit: carA.
  D-Allose 6-phosphate <=> D-Allulose 6-phosphate (R09030, EC 5.3.1.6). Catalysed by ribose 5-phosphate isomerase B: rpiB, METEAL_41250.
  L-Selenocysteine <=> L-Alanine + Hydrogen selenide. L-Selenocysteine + Reduced acceptor <=> Hydrogen selenide + L-Alanine + Acceptor (R03599, EC 4.4.1.16). Catalysed by cysteine desulfurase / selenocysteine lyase: METEAL_30240.
  Glutaminyl-tRNA <=> L-Glutamine. ATP + L-Glutamine + tRNA(Gln) <=> AMP + Diphosphate + Glutaminyl-tRNA (R03652, EC 6.1.1.18). Catalysed by glutaminyl-tRNA synthetase: glnS (METEAL_39730).
  Phylloquinone <=> Phylloquinol. Phylloquinone + NADH + H+ <=> Phylloquinol + NAD+ (R03816, EC 1.6.5.2). Catalysed by NAD(P)H dehydrogenase (quinone): METEAL_27730.
  Glutaminyl-tRNA <=> L-Glutamyl-tRNA(Gln). Glutaminyl-tRNA + L-Glutamate + Orthophosphate + ADP <=> L-Glutamyl-tRNA(Gln) + L-Glutamine + ATP + H2O (R03905, EC 6.3.5.7). Catalysed by aspartyl-tRNA(Asn)/glutamyl-tRNA(Gln) amidotransferase subunit A: gatA (METEAL_16370); aspartyl-tRNA(Asn)/glutamyl-tRNA(Gln) amidotransferase subunit B: gatB (METEAL_42110); aspartyl-tRNA(Asn)/glutamyl-tRNA(Gln) amidotransferase subunit C: gatC (METEAL_29840); glutamyl-tRNA(Gln) amidotransferase subunit E: METEAL_36010; glutamyl-tRNA(Gln) amidotransferase subunit D: METEAL_36020.
  2',3'-Cyclic CMP <=> 3'-CMP. 2',3'-Cyclic CMP + H2O <=> 3'-CMP (R03929, EC 3.1.4.16). Catalysed by 2',3'-cyclic-nucleotide 2'-phosphodiesterase: METEAL_30810.
  3'-CMP <=> Cytidine. 3'-CMP + H2O <=> Cytidine + Orthophosphate (R02370, EC 3.1.3.6). Catalysed by 5'/3'-nucleotidase: surE.
  3-Hydroxyisovaleryl-CoA <=> 3-Methylcrotonyl-CoA. 3-Hydroxyisovaleryl-CoA <=> 3-Methylcrotonyl-CoA + H2O (R04137, EC 4.2.1.17). Catalysed by 3-hydroxyacyl-CoA dehydrogenase / enoyl-CoA hydratase / 3-hydroxybutyryl-CoA epimerase / enoyl-CoA isomerase: fadB.
  (2S,3S)-3-Hydroxy-2-methylbutanoyl-CoA <=> 2-Methylacetoacetyl-CoA. (2S,3S)-3-Hydroxy-2-methylbutanoyl-CoA + NAD+ <=> 2-Methylacetoacetyl-CoA + NADH + H+ (R04203, EC 1.1.1.35). Catalysed by 3-hydroxyacyl-CoA dehydrogenase / enoyl-CoA hydratase / 3-hydroxybutyryl-CoA epimerase / enoyl-CoA isomerase: fadB.
  (2S,3S)-3-Hydroxy-2-methylbutanoyl-CoA <=> 2-Methylbut-2-enoyl-CoA. (2S,3S)-3-Hydroxy-2-methylbutanoyl-CoA <=> 2-Methylbut-2-enoyl-CoA + H2O (R04204, EC 4.2.1.17). Catalysed by 3-hydroxyacyl-CoA dehydrogenase / enoyl-CoA hydratase / 3-hydroxybutyryl-CoA epimerase / enoyl-CoA isomerase: fadB.
  2-Methylbut-2-enoyl-CoA <=> (S)-2-Methylbutanoyl-CoA. (S)-2-Methylbutanoyl-CoA + Acceptor <=> 2-Methylbut-2-enoyl-CoA + Reduced acceptor (R03172, EC 1.3.8.1). Catalysed by butyryl-CoA dehydrogenase: METEAL_11960, METEAL_24470.
  5-Hydroxykynurenamine <=> 5-Hydroxykynurenine. 5-Hydroxykynurenamine + CO2 <=> 5-Hydroxykynurenine (R04909, EC 4.1.1.28). Catalysed by aromatic-L-amino-acid/L-tryptophan decarboxylase: METEAL_31060.
  Se-Methyl-L-selenocysteine <=> Methaneselenol. Se-Methyl-L-selenocysteine + H2O <=> Pyruvate + Ammonia + Methaneselenol (R09366, EC 4.4.1.1). Catalysed by cystathionine gamma-lyase: metB, mdeA.
  Selenohomocysteine <=> L-Selenomethionine. Selenohomocysteine + 5-Methyltetrahydropteroyltri-L-glutamate <=> L-Selenomethionine + Tetrahydropteroyltri-L-glutamate (R09365, EC 2.1.1.13). Catalysed by 5-methyltetrahydrofolate--homocysteine methyltransferase: METEAL_02140; methionine synthase / methylenetetrahydrofolate reductase (NADH): metF-2.
  L-Selenomethionine <=> Methaneselenol. L-Selenomethionine + H2O <=> Methaneselenol + Ammonia + 2-Oxobutanoate (R04770, EC 4.4.1.1, 4.4.1.11). Catalysed by cystathionine gamma-lyase: metB, mdeA; methionine-gamma-lyase: METEAL_27230, METEAL_30470, METEAL_36300.
  L-Selenomethionine <=> Selenomethionyl-tRNA(Met). ATP + L-Selenomethionine + tRNA(Met) <=> AMP + Diphosphate + Selenomethionyl-tRNA(Met) (R04773, EC 6.1.1.10). Catalysed by methionyl-tRNA synthetase: metG (METEAL_18480).
  2',3'-Cyclic GMP <=> Guanosine 3'-phosphate. 2',3'-Cyclic GMP + H2O <=> Guanosine 3'-phosphate (R05135, EC 3.1.4.16). Catalysed by 2',3'-cyclic-nucleotide 2'-phosphodiesterase: METEAL_30810.
  Guanosine 3'-phosphate <=> Guanosine. Guanosine 3'-phosphate + H2O <=> Guanosine + Orthophosphate (R02148, EC 3.1.3.6). Catalysed by 5'/3'-nucleotidase: surE.
  trans-3-Chloroallyl aldehyde <=> trans-3-Chloro-2-propene-1-ol. trans-3-Chloro-2-propene-1-ol + NAD+ <=> trans-3-Chloroallyl aldehyde + NADH + H+ (R05233, EC 1.1.1.1). Catalysed by acetaldehyde dehydrogenase / alcohol dehydrogenase: METEAL_13290.
  cis-3-Chloroallyl aldehyde <=> cis-3-Chloro-2-propene-1-ol. cis-3-Chloro-2-propene-1-ol + NAD+ <=> cis-3-Chloroallyl aldehyde + NADH + H+ (R05234, EC 1.1.1.1). Catalysed by acetaldehyde dehydrogenase / alcohol dehydrogenase: METEAL_13290.
  Chloroacetic acid <=> Glycolate. Chloroacetic acid + H2O <=> Glycolate + Hydrochloric acid (R05287, EC 3.8.1.2). Catalysed by 2-haloacid dehalogenase: METEAL_17750.
  L-Allothreonine <=> Glycine. L-Allothreonine <=> Glycine + Acetaldehyde (R06171, EC 4.1.2.48). Catalysed by threonine aldolase: ltaA.
  (R,R)-Tartaric acid <=> 2-Hydroxy-3-oxosuccinate. (R,R)-Tartaric acid + NAD+ <=> 2-Hydroxy-3-oxosuccinate + NADH + H+ (R06180, EC 1.1.1.93). Catalysed by tartrate dehydrogenase/decarboxylase / D-malate dehydrogenase: METEAL_09130.
  Linamarin <=> Acetone cyanohydrin. Linamarin + H2O <=> Acetone cyanohydrin + beta-D-Glucose (R10040, EC 3.2.1.21). Catalysed by beta-glucosidase: METEAL_08610.
  (S)-2-Aminobutanoate <=> 2-Oxobutanoate. (S)-2-Aminobutanoate + 2-Oxoglutarate <=> 2-Oxobutanoate + L-Glutamate (R10991, EC 2.6.1.42). Catalysed by branched-chain amino acid aminotransferase: ilvE.
  (S)-2-Aminobutanoate <=> gamma-L-Glutamyl-L-2-aminobutyrate. ATP + L-Glutamate + (S)-2-Aminobutanoate <=> ADP + Orthophosphate + gamma-L-Glutamyl-L-2-aminobutyrate (R10993, EC 6.3.2.2). Catalysed by glutamate---cysteine ligase: METEAL_07450.
  H. pylori KDO2-lipid IVA <=> Stearoyl-KDO2-lipid IVA. Octadecanoyl-[acyl-carrier protein] + H. pylori KDO2-lipid IVA <=> Stearoyl-KDO2-lipid IVA + Acyl-carrier protein (R12193, EC 2.3.1.-). Catalysed by Kdo2-lipid IVA lauroyltransferase/acyltransferase: htrB.
  Acyl-[acyl-carrier protein] <=> Acyl phosphate. Acyl-[acyl-carrier protein] + Orthophosphate <=> Acyl phosphate + Acyl-carrier protein (R12240, EC 2.3.1.274). Catalysed by phosphate acyltransferase: plsX (METEAL_41700).
  Daidzin <=> Daidzein. Daidzin + H2O <=> Daidzein + beta-D-Glucose (R13051, EC 3.2.1.21). Catalysed by beta-glucosidase: METEAL_08610.
  Acyl-[acyl-carrier protein] + Malonyl-[acyl-carrier protein] <=> 3-Oxoacyl-[acyl-carrier protein] + CO2 + Acyl-carrier protein (R02768, EC 2.3.1.179). Catalysed by 3-oxoacyl-[acyl-carrier-protein] synthase II: fabF_1, fabF_2, METEAL_06180, fabF-2.

[Other genes on the map]
  ccoN (METEAL_04330): cytochrome c oxidase, cbb3-type subunit I [K00404; EC 7.1.1.9]
  ccoN2 (METEAL_40100): cbb3-type cytochrome c oxidase subunit I [K00404; EC 7.1.1.9]
  olE1 (METEAL_34390): fatty acid desaturase [K00507; EC 1.14.19.1]
  atpB (METEAL_41830): F-type H+-transporting ATPase subunit a [K02108]
  METEAL_03220: hypothetical protein [K02109]
  atpA (METEAL_03200): ATP synthase subunit alpha [K02111; EC 7.1.2.2, 7.2.2.1]
  atpD2 (METEAL_03180): ATP synthase subunit beta 2 [K02112; EC 7.1.2.2, 7.2.2.1]
  atpH (METEAL_03210): F-type H+-transporting ATPase subunit delta [K02113]
  atpC (METEAL_03170): F-type H+-transporting ATPase subunit epsilon [K02114]
  nagB (METEAL_34270): glucosamine-6-phosphate deaminase [K02564; EC 3.5.99.6]
  waaF_1 (METEAL_13660): heptosyltransferase II [K02841; EC 2.4.99.23]
  METEAL_15960: hypothetical protein [K02843; EC 2.4.99.24]
  METEAL_16940: hypothetical protein [K02843; EC 2.4.99.24]
  waaF_2 (METEAL_41760): ADP-heptose--LPS heptosyltransferase II [K02843; EC 2.4.99.24]
  ftsI (METEAL_17270): penicillin-binding protein [K03587; EC 3.4.16.4]
  mtgA (METEAL_05830): monofunctional biosynthetic peptidoglycan transglycosylase [K03814; EC 2.4.99.28]
  ndh (METEAL_27630): NADH dehydrogenase [K03885; EC 1.6.5.9]
  METEAL_17720: penicillin-binding protein [K05366; EC 2.4.99.28, 3.4.16.4]
  mrdA (METEAL_36080): penicillin-binding protein 2 [K05515; EC 3.4.16.4]
  dacB (METEAL_30310): peptidase M15 [K07259; EC 3.4.16.4, 3.4.21.-]
  METEAL_37760: D-alanyl-D-alanine carboxypeptidase/D-alanyl-D-alanine-endopeptidase [K07259; EC 3.4.16.4, 3.4.21.-]
  METEAL_24300: penicillin-binding protein 1A [K21464; EC 2.4.99.28, 3.4.16.4]

[Modules complete in this genome]
  Valine/isoleucine biosynthesis, pyruvate => valine / 2-oxobutanoate => isoleucine (M00019)
  Cysteine biosynthesis, serine => cysteine (M00021)
  Tryptophan biosynthesis, chorismate => tryptophan (M00023)
  Methionine degradation (M00035)
  Adenine ribonucleotide biosynthesis, IMP => ADP,ATP (M00049)
  Guanine ribonucleotide biosynthesis, IMP => GDP,GTP (M00050)
  Pyrimidine ribonucleotide biosynthesis, UMP => UDP/UTP,CDP/CTP (M00052)
  beta-Oxidation, acyl-CoA synthesis (M00086)
  CMP-KDO biosynthesis, ribulose-5P => CMP-KDO (M00063)
  ADP-LDmanHep biosynthesis, sedoheptulose-7P => ADP-LDmanHep (M00064)
  C1-unit interconversion, prokaryotes (M00140)
  Cysteine biosynthesis, homocysteine + serine => cysteine (M00338)
  NADH:quinone oxidoreductase, prokaryotes (M00144)
  Citrate cycle, first carbon oxidation, oxaloacetate => 2-oxoglutarate (M00010)
  Citrate cycle, second carbon oxidation, 2-oxoglutarate => oxaloacetate (M00011)
  Glycolysis, core module involving three-carbon compounds (M00002)
  Gluconeogenesis, oxaloacetate => fructose-6P (M00003)
  Pentose phosphate pathway (Pentose phosphate cycle) (M00004)
  PRPP biosynthesis, ribose-5P => PRPP (M00005)
  Pentose phosphate pathway, oxidative phase, glucose-6P => ribulose-5P (M00006)
  Glycolysis (Embden-Meyerhof pathway), glucose => pyruvate (M00001)
  Pantothenate biosynthesis, valine/L-aspartate => pantothenate (M00119)
  Pentose phosphate pathway, non-oxidative phase, fructose-6P => ribose-5P (M00007)
  Citrate cycle (TCA cycle, Krebs cycle) (M00009)
  Proline biosynthesis, glutamate => proline (M00015)
  Lysine biosynthesis, succinyl-DAP pathway, aspartate => lysine (M00016)
  Threonine biosynthesis, aspartate => homoserine => threonine (M00018)
  Biotin biosynthesis, pimeloyl-ACP/CoA => biotin (M00123)
  UDP-Glc biosynthesis, Glc => UDP-Glc (M00549)
  Glycine cleavage system (M00621)
  Dissimilatory nitrate reduction, nitrate => ammonia (M00530)
  Isoleucine biosynthesis, threonine => 2-oxobutanoate => isoleucine (M00570)
  Pimeloyl-ACP biosynthesis, BioC-BioH pathway, malonyl-ACP => pimeloyl-ACP (M00572)
  F-type ATPase, prokaryotes and chloroplasts (M00157)
  Phosphate acetyltransferase-acetate kinase pathway, acetyl-CoA => acetate (M00579)
  Leucine biosynthesis, 2-oxoisovalerate => 2-oxoisocaproate (M00432)
  Fatty acid biosynthesis, initiation (M00082)
  Fatty acid biosynthesis, elongation (M00083)
  Pyruvate oxidation, pyruvate => acetyl-CoA (M00307)
  beta-Oxidation (M00087)
  Phosphatidylethanolamine (PE) biosynthesis, PA => PS => PE (M00093)
  Arginine biosynthesis, ornithine => arginine (M00844)
  dTDP-L-Rha biosynthesis, Glc-1P => dTDP-L-Rha (M00793)
  Kanosamine biosynthesis, glucose-6P => kanosamine (M00877)
  Glycogen biosynthesis, glucose-1P => glycogen/starch (M00854)
  Lipoic acid biosynthesis, plants and bacteria, octanoyl-ACP => dihydrolipoyl-E2/H (M00881)
  Molybdenum cofactor biosynthesis, GTP => molybdenum cofactor (M00880)
  Proline degradation, proline => glutamate (M00970)
  Proline metabolism (M00972)
  Guanine ribonucleotide degradation, GMP => Urate (M00959)
  UDP-GlcNAc biosynthesis, prokaryotes, Fru-6P => UDP-GlcNAc (M00909)
  Adenine ribonucleotide degradation, AMP => Urate (M00958)
  Thiamine salvage pathway, HMP/HET => TMP (M00899)
  UDP-MurNAc biosynthesis, Fru-6P => UDP-MurNAc (M00995)
  GDP-DDmanHep biosynthesis, sedoheptulose-7P => GDP-DDmanHep (M01028)
  UDP-GalNAcA biosynthesis, UDP-GlcNAc => UDP-GalNAcA (M01036)
  PreQ1 biosynthesis, GTP => 7-Aminomethyl-7-deazaguanine (M00988)
  GDP-L-Col biosynthesis, GDP-Man => GDP-L-Col (M01017)

[Related pathways]
  Glycolysis / Gluconeogenesis; Citrate cycle (TCA cycle); Pentose phosphate pathway; Pentose and glucuronate interconversions; Fructose and mannose metabolism; Galactose metabolism; Fatty acid biosynthesis; Fatty acid degradation; Ubiquinone and other terpenoid-quinone biosynthesis; Oxidative phosphorylation; Arginine biosynthesis; Purine metabolism; Pyrimidine metabolism; Alanine, aspartate and glutamate metabolism; Glycine, serine and threonine metabolism; Monobactam biosynthesis; Cysteine and methionine metabolism; Valine, leucine and isoleucine degradation; Valine, leucine and isoleucine biosynthesis; Lysine biosynthesis; Lysine degradation; Arginine and proline metabolism; Carbapenem biosynthesis; Histidine metabolism; Tyrosine metabolism; Phenylalanine metabolism; Benzoate degradation; Tryptophan metabolism; Phenylalanine, tyrosine and tryptophan biosynthesis; Novobiocin biosynthesis; beta-Alanine metabolism; Taurine and hypotaurine metabolism; Selenocompound metabolism; Cyanoamino acid metabolism; D-Amino acid metabolism; Glutathione metabolism; Starch and sucrose metabolism; Other glycan degradation; Amino sugar and nucleotide sugar metabolism; Streptomycin biosynthesis; Polyketide sugar unit biosynthesis; Acarbose and validamycin biosynthesis; Lipopolysaccharide biosynthesis; O-Antigen nucleotide sugar biosynthesis; Exopolysaccharide biosynthesis; Peptidoglycan biosynthesis; Teichoic acid biosynthesis; Glycerolipid metabolism; Inositol phosphate metabolism; Glycerophospholipid metabolism; alpha-Linolenic acid metabolism; Sphingolipid metabolism; Pyruvate metabolism; Chloroalkane and chloroalkene degradation; Naphthalene degradation; Aminobenzoate degradation; Glyoxylate and dicarboxylate metabolism; Propanoate metabolism; Styrene degradation; Butanoate metabolism; C5-Branched dibasic acid metabolism; One carbon pool by folate; Methane metabolism; Carbon fixation by Calvin cycle; Other carbon fixation pathways; Thiamine metabolism; Riboflavin metabolism; Vitamin B6 metabolism; Nicotinate and nicotinamide metabolism; Pantothenate and CoA biosynthesis; Biotin metabolism; Lipoic acid metabolism; Folate biosynthesis; Porphyrin metabolism; Terpenoid backbone biosynthesis; Pinene, camphor and geraniol degradation; Nitrogen metabolism; Sulfur metabolism; Caprolactam degradation; Degradation of flavonoids; Biosynthesis of various antibiotics; Biosynthesis of various plant secondary metabolites; Biosynthesis of unsaturated fatty acids
